blankName (saracardoso/Metabolic_Models): Starch and sucrose metabolism
Organism: Homo sapiens
38 reactions and 31 genes.

1. MAR04122, EC 1.1.1.22
   H2O + 2 NAD+ + UDP-glucose -> 3 H+ + 2 NADH + UDP-glucuronate  (cytosol)
   Genes: UGDH
   Evidence: PMID 9737970, 9850599

2. MAR04837, EC 3.2.1.28
   H2O + trehalose -> 2 glucose  (extracellular)
   Genes: TREH or PGGHG
   Evidence: PMID 5125320, 8222277, 8773341, 9427547 Closed in the default model.

3. MAR09727, EC 2.4.1.11
   UDP-glucose -> H+ + UDP + glycogen  (cytosol)
   Genes: GYS1 or GYS2 or PPP1R3C or PPP1R3B Closed in the default model.

4. MAR08568, EC 3.2.1.1
   H2O + maltodecaose -> fructose + maltononaose  (cytosol)
   Genes: LYZL1 or AMY1B or AMY1C or AMY1A or AMY2B or AMY2A Closed in the default model.

5. MAR08570, EC 3.2.1.1
   2 H2O + maltononaose -> 2 fructose + maltoheptaose  (cytosol)
   Genes: LYZL1 or AMY1B or AMY1C or AMY1A or AMY2B or AMY2A Closed in the default model.

6. MAR08572, EC 3.2.1.1
   H2O + maltoheptaose -> fructose + maltohexaose  (cytosol)
   Genes: LYZL1 or AMY1B or AMY1C or AMY1A or AMY2B or AMY2A Closed in the default model.

7. MAR08574, EC 3.2.1.1
   H2O + maltohexaose -> fructose + maltopentaose  (cytosol)
   Genes: LYZL1 or AMY1B or AMY1C or AMY1A or AMY2B or AMY2A Closed in the default model.

8. MAR08576, EC 3.2.1.1
   H2O + maltopentaose -> fructose + maltotetraose  (cytosol)
   Genes: LYZL1 or AMY1B or AMY1C or AMY1A or AMY2B or AMY2A Closed in the default model.

9. MAR08578, EC 3.2.1.1
   H2O + maltotetraose -> fructose + maltotriose  (cytosol)
   Genes: LYZL1 or AMY1B or AMY1C or AMY1A or AMY2B or AMY2A

10. MAR08591, EC 3.2.1.20
   H2O + maltotriose -> glucose + maltose  (cytosol)
   Genes: GANC or MGAM Closed in the default model.

11. MAR08582, EC 3.2.1.1
   H2O + maltose -> 2 fructose  (cytosol)
   Genes: LYZL1 or AMY1B or AMY1C or AMY1A or AMY2B or AMY2A Closed in the default model.

12. MAR08587, EC 3.2.1.20
   H2O + maltose -> 2 glucose  (cytosol)
   Genes: GANC or MGAM Closed in the default model.

13. MAR08580, EC 3.2.1.1
   H2O + maltotriose -> fructose + maltose  (cytosol)
   Genes: LYZL1 or AMY1B or AMY1C or AMY1A or AMY2B or AMY2A Closed in the default model.

14. MAR08569, EC 3.2.1.1
   H2O + maltodecaose -> glucose + maltononaose  (extracellular)
   Genes: LYZL1 or AMY1B or AMY1C or AMY1A or AMY2B or AMY2A Closed in the default model.

15. MAR08571, EC 3.2.1.1
   2 H2O + maltononaose -> 2 glucose + maltoheptaose  (extracellular)
   Genes: LYZL1 or AMY1B or AMY1C or AMY1A or AMY2B or AMY2A Closed in the default model.

16. MAR08573, EC 3.2.1.1
   H2O + maltoheptaose -> glucose + maltohexaose  (extracellular)
   Genes: LYZL1 or AMY1B or AMY1C or AMY1A or AMY2B or AMY2A Closed in the default model.

17. MAR08575, EC 3.2.1.1
   H2O + maltohexaose -> glucose + maltopentaose  (extracellular)
   Genes: LYZL1 or AMY1B or AMY1C or AMY1A or AMY2B or AMY2A Closed in the default model.

18. MAR08577, EC 3.2.1.1
   H2O + maltopentaose -> glucose + maltotetraose  (extracellular)
   Genes: LYZL1 or AMY1B or AMY1C or AMY1A or AMY2B or AMY2A Closed in the default model.

19. MAR08579, EC 3.2.1.1
   H2O + maltotetraose -> glucose + maltotriose  (extracellular)
   Genes: LYZL1 or AMY1B or AMY1C or AMY1A or AMY2B or AMY2A Closed in the default model.

20. MAR08581, EC 3.2.1.1
   H2O + maltotriose -> glucose + maltose  (extracellular)
   Genes: LYZL1 or AMY1B or AMY1C or AMY1A or AMY2B or AMY2A Closed in the default model.

21. MAR03989, EC 3.2.1.20
   H2O + maltose -> 2 glucose  (extracellular)
   Genes: CAPN3 or GAA or GANC or MGAM
   Evidence: PMID 1885588, 2141837, 3128290, 6362728, 7358666 Closed in the default model.

22. MAR08592, EC 3.2.1.20
   H2O + maltotriose -> glucose + maltose  (lysosome)
   Genes: GAA

23. MAR08589, EC 3.2.1.20
   H2O + maltose -> 2 glucose  (lysosome)
   Genes: GAA

24. MAR08583, EC 3.2.1.3
   8 H2O + starch structure 1 -> 8 glucose + starch structure 2  (extracellular)
   Genes: MGAM Closed in the default model.

25. MAR08584, EC 3.2.1.10
   H2O + starch structure 2 -> glucose + maltose  (extracellular)
   Genes: SI Closed in the default model.

26. Alpha-Amylase, Extracellular (Glygn2 -> Glygn4) (MAR00072), EC 3.2.1.1
   8 H2O + glycogenin G4G7 -> 8 glucose + Glycogen, Structure 4 (Glycogenin-1,6-{2[1,4-Glc], [1,4-Glc]})  (extracellular)
   Genes: (SLC7A9 and SLC3A1) or SLC3A2 or AMY1B or AMY1C or AMY1A or AMY2B or AMY2A Closed in the default model.

27. Oligo-1, 6-Glucosidase (Glygn4 -> Glygn5), Extracellular (MAR01560), EC 3.2.1.10
   H2O + Glycogen, Structure 4 (Glycogenin-1,6-{2[1,4-Glc], [1,4-Glc]}) -> glucose + Glycogen, Structure 5 (Glycogenin-2[1,4-Glc])  (extracellular)
   Genes: SI Closed in the default model.

28. Alpha, Alpha-Trehalase (MAR01812), EC 3.2.1.28
   H2O + trehalose -> 2 glucose  (cytosol)
   Genes: TREH or PGGHG Closed in the default model.

29. UDPglucose Pyrophosphohydrolase (MAR02021), EC 3.6.1.45
   H2O + UDP-glucose -> 2 H+ + UMP + glucose-1-phosphate  (extracellular)
   Genes: ENPP3 or ENPP1
   Evidence: PMID 11579996, 11946484, 12429023, 12846830, 1315502, 2822037, 2848456, 3001038, 4403504, 7532398, 7860751, 8001561

30. MAR05395, EC 2.4.1.186
   glycogenin + 8 UDP-glucose -> glycogenin G8 + 8 H+ + 8 UDP  (cytosol)
   Genes: GYG2 or GYG1
   Evidence: PMID 12133002, 4475632, 5810070

31. MAR05396, EC 2.4.1.11
   glycogenin G8 + 3 UDP-glucose -> glycogenin G11 + 3 H+ + 3 UDP  (cytosol)
   Genes: GYG2 or GYS1 or GYS2 or GYG1
   Evidence: PMID 12133002, 4475632, 5810070

32. MAR05397, EC 2.4.1.18
   glycogenin G11 -> glycogenin G4G7  (cytosol)
   Genes: GBE1
   Evidence: PMID 12133002, 4475632, 5810070

33. MAR05398, EC 2.4.1.1
   glycogenin G4G7 + 3 Pi -> 3 glucose-1-phosphate + glycogenin G4G4  (cytosol)
   Genes: PYGM or PYGL or PYGB
   Evidence: PMID 12133002, 4475632, 5810070

34. MAR08585, EC 2.7.1.106
   1,3-bisphospho-D-glycerate + glucose-1-phosphate -> 3-phospho-D-glycerate + glucose-1,6-bisphosphate  (cytosol)
   Genes: PGM2L1

35. MAR05399, EC 2.4.1.25
   glycogenin G4G4 -> glycogenin G7G1  (cytosol)
   Genes: AGL
   Evidence: PMID 12133002, 4475632, 5810070

36. MAR05400, EC 3.2.1.33
   glycogenin G7G1 + H2O -> glucose + glycogenin G7  (cytosol)
   Genes: AGL
   Evidence: PMID 12133002, 4475632, 5810070

37. MAR05401, EC 2.4.1.1
   glycogenin G7 + 7 Pi -> 7 glucose-1-phosphate + glycogenin  (cytosol)
   Genes: PYGM or PYGL or PYGB
   Evidence: PMID 12133002, 4475632, 5810070

38. Glycogen Debranching Enzyme (MAR01380), EC 3.2.1.33
   glycogenin G4G4 + H2O -> glucose + glycogenin G7  (cytosol)
   Genes: AGL
   Evidence: PMID 1374391

Genes: CAPN3, GAA, GANC, MGAM, UGDH, TREH, PGGHG, GYG2, GYG1, GYS1, GYS2, PPP1R3C, PPP1R3B, GBE1, PYGM, PYGL, PYGB, AGL, LYZL1, AMY1B, AMY1C, AMY1A, AMY2B, AMY2A, SI, PGM2L1, SLC7A9, SLC3A1, SLC3A2, ENPP3, ENPP1